Porphyrin and chlorophyll metabolism in Alteromonas macleodii (strain Black Sea 11)
Subsystem of Path2Models BMID000000142453, a genome-scale metabolic model of Alteromonas macleodii (strain Black Sea 11). It holds 20 reactions and 18 genes.
The model assigns no subsystems; reactions are grouped by the KEGG pathway of their KEGG reaction, so a group may be only a fragment of its pathway. Arrows are two-way because the pipeline did not curate directions.

reaction | equation | compartment | EC | gene rule | PMID
protoheme IX farnesyltransferase | H2O + heme b + Farnesyl diphosphate <=> diphosphate(3-) + ferroheme o | intracellular | 2.5.1.- | AMBLS11_17920 or AMBLS11_18600 | -
R07412 | ferroheme o <=> heme a | intracellular | - | AMBLS11_18605 | -
L-glutamate:tRNA(Glu) ligase (AMP-forming) | ATP + L-glutamate + tRNA(Glu) <=> diphosphate(3-) + AMP + L-glutamyl-tRNA(Glu) | intracellular | 6.1.1.17, 6.1.1.24 | AMBLS11_06430 | -
L-glutamate-semialdehyde: NADP+ oxidoreductase(L-glutamyl-tRNA(Glu)-forming) | H(+) + NADPH + L-glutamyl-tRNA(Glu) <=> (S)-4-amino-5-oxopentanoic acid zwitterion + NADP(+) + tRNA(Glu) | intracellular | 1.2.1.70 | AMBLS11_06895 | -
(S)-4-Amino-5-oxopentanoate 4,5-aminomutase | 5-aminolevulinate <=> (S)-4-amino-5-oxopentanoic acid zwitterion | intracellular | 5.4.3.8 | AMBLS11_01890 | -
protoheme ferro-lyase (protoporphyrin-forming) | 2 H(+) + heme b <=> Fe(2+) + Protoporphyrin | intracellular | 4.99.1.1 | AMBLS11_17260 | -
S-Adenosyl-L-methionine:uroporphyrin-III C-methyltransferase | H(+) + 2 H(+) + siroheme <=> Fe(2+) + sirohydrochlorin | intracellular | 4.99.1.4 | AMBLS11_02800 | -
S-Adenosyl-L-methionine:uroporphyrin-III C-methyltransferase | H(+) + NADH(2-) + sirohydrochlorin <=> NAD(+) + dihydrosirohydrochlorin | intracellular | 1.3.1.76, 2.1.1.107 | AMBLS11_02800 | -
S-adenosyl-L-methionine:uroporphyrin-III C-methyltransferase | H(+) + 2 S-adenosyl-L-homocysteine + dihydrosirohydrochlorin <=> 2 S-adenosyl-L-methionine + uroporphyrinogen III(8-) | intracellular | 2.1.1.107 | AMBLS11_00505 or AMBLS11_02800 | -
coproporphyrinogen-III:S-adenosyl-L-methionine oxidoreductase(decarboxylating) | 2 CO(2) + 2 5'-deoxyadenosine + protoporphyrinogen(2-) + 2 L-methionine zwitterion <=> 2 S-adenosyl-L-methionine + coproporphyrinogen III(4-) | intracellular | 1.3.99.22 | AMBLS11_04180 or AMBLS11_10650 or AMBLS11_00140 | -
Coproporphyrinogen:oxygen oxidoreductase(decarboxylating) | 2 H(+) + dioxygen + coproporphyrinogen III(4-) <=> 2 CO(2) + 2 H2O + protoporphyrinogen(2-) | intracellular | 1.3.3.3 | AMBLS11_00140 or AMBLS11_04180 or AMBLS11_10650 | -
Uroporphyrinogen-III carboxy-lyase | 4 H(+) + uroporphyrinogen III(8-) <=> 4 CO(2) + coproporphyrinogen III(4-) | intracellular | 4.1.1.37 | AMBLS11_17335 | -
Uroporphyrinogen I carboxy-lyase | 4 H(+) + uroporphyrinogen I <=> 4 CO(2) + coproporphyrinogen I | intracellular | 4.1.1.37 | AMBLS11_17335 | -
Hydroxymethylbilane hydro-lyase(cyclizing) | H2O + uroporphyrinogen III(8-) <=> preuroporphyrinogen(8-) | intracellular | 4.2.1.75 | AMBLS11_00510 | -
porphobilinogen:(4-[2-carboxyethyl]-3-[carboxymethyl]pyrrol-2-yl)methyltransferase (hydrolysing) | H2O + 4 porphobilinogen(1-) <=> 4 NH4(+) + preuroporphyrinogen(8-) | intracellular | 2.5.1.61, 4.2.1.24, 4.3.1.8 | AMBLS11_00515 | -
NADH:cob(III)alamine oxidoreductase | H(+) + 2 H2O + NAD(+) + 2 cob(II)alamin <=> 2 H(+) + NADH(2-) + 2 hydroxocobalamin | intracellular | 1.16.1.3 | AMBLS11_16505 | -
5-aminolevulinate hydro-lyase (adding 5-aminolevulinate and cyclizing; porphobilinogen-forming) | H(+) + 2 H2O + porphobilinogen(1-) <=> 2 5-aminolevulinate | intracellular | 4.2.1.24 | AMBLS11_02305 | -
adenosylcobyric acid:(R)-1-aminopropan-2-ol ligase (ADP-forming) | H(+) + adenosylcobinamide + ADP + phosphate <=> (2R)-2-hydroxypropylammonium + ATP + adenosylcobyrate | intracellular | 6.3.1.10 | AMBLS11_14640 | -
adenosylcobyric acid:(R)-1-aminopropan-2-yl phosphate ligase | H(+) + ADP + adenosylcobinamide phosphate(1-) + phosphate <=> (R)-1-ammoniopropan-2-yl phosphate(1-) + ATP + adenosylcobyrate | intracellular | 6.3.1.10 | AMBLS11_14640 | -
adenosylcobinamide amidohydrolase | H2O + adenosylcobinamide <=> (2R)-2-hydroxypropylammonium + adenosylcobyrate | intracellular | 3.5.1.90 | AMBLS11_14640 | -